One subsystem of GCA_000011065.1 (dienerlab/2026_strain_course), a genome-scale metabolic model of an organism or community that the file does not name: 14 reactions and 9 genes.

1. UDPglucose 4-epimerase, EC 5.1.3.2
   UDP-glucose ⇌ UDP-galactose  (cytosol)
   Genes: AE015928_1_388 or AE015928_1_636
   MetaNetX MNXR105057

2. UDPglucose:alpha-D-galactose-1-phosphate uridylyltransferase, EC 2.7.7.12
   UDP-glucose + D-Galactose 1-phosphate ⇌ Glucose-1-phosphate + UDP-galactose  (cytosol)
   MetaNetX MNXR105090

3. alpha-D-Glucose 1-phosphate 1,6-phosphomutase, EC 5.4.2.2
   Glucose-1-phosphate ⇌ D-glucose-6-phosphate  (cytosol)
   Genes: AE015928_1_1586
   KEGG R08639; MetaNetX MNXR102548

4. alpha-D-glucose 1,6-phosphomutase, EC 5.4.2.2
   Glucose-1-phosphate ⇌ beta-D-Glucose 6-phosphate  (cytosol)
   Genes: AE015928_1_1586

5. UDP-N-acetyl-D-glucosamine 4-epimerase, EC 5.1.3.2
   UDP-N-acetylglucosamine ⇌ UDP-N-acetyl-D-galactosamine  (cytosol)
   Genes: AE015928_1_388 or AE015928_1_636
   KEGG R00418; MetaNetX MNXR105027

6. D-Ribose 1,5-phosphomutase, EC 5.4.2.2
   Ribose 1-phosphate ⇌ ribose-5-phosphate  (cytosol)
   Genes: AE015928_1_1586
   MetaNetX MNXR106810

7. D-glucose 1-epimerase, EC 5.1.3.3
   D-Glucose ⇌ beta-D-Glucose  (cytosol)
   Genes: AE015928_1_2912 or AE015928_1_3618 or AE015928_1_3621 or AE015928_1_364 or AE015928_1_379

8. dTDPglucose 4-epimerase, EC 5.1.3.2
   dTDPglucose ⇌ dTDP-galactose  (cytosol)
   Genes: AE015928_1_388 or AE015928_1_636
   KEGG R02984; MetaNetX MNXR107867

9. alpha-D-Hexose 1-phosphate 1,6-phosphomutase, EC 5.4.2.2
   alpha-D-Hexose 1-phosphate ⇌ alpha-D-Hexose 6-phosphate  (cytosol)
   Genes: AE015928_1_1586
   KEGG R03319; MetaNetX MNXR108091

10. aldose-1-epimerase, EC 5.1.3.3
   beta D-Galactose ⇌ Galactose  (cytosol)
   Genes: AE015928_1_2912 or AE015928_1_3618 or AE015928_1_3621 or AE015928_1_364 or AE015928_1_379
   MetaNetX MNXR99987

11. ATP:D-galactose 1-phosphotransferase, EC 2.7.1.6
   ATP + Galactose → H+ + ADP + D-Galactose 1-phosphate  (cytosol)
   Genes: AE015928_1_377
   KEGG R01092; MetaNetX MNXR99985

12. D-Ribose 1,5-phosphomutase, EC 5.4.2.2
   Ribose 1-phosphate ⇌ alpha-D-Ribose 5-phosphate  (cytosol)
   Genes: AE015928_1_1586

13. ATP:D-galactose 1-phosphotransferase, EC 2.7.1.6
   ATP + beta D-Galactose → H+ + ADP + D-Galactose 1-phosphate  (cytosol)
   Genes: AE015928_1_377

14. ATP:D-galactose 1-phosphotransferase, EC 2.7.1.6
   ATP + alpha-D-Galactose → H+ + ADP + D-Galactose 1-phosphate  (cytosol)
   Genes: AE015928_1_377

Subsystem: D-galactose degradation I (Leloir pathway)